A KEGG organism pathway
Organism: Leuconostoc mesenteroides subsp. mesenteroides J18 (Prokaryotes > Bacteria > Bacilli > Leuconostoc)
Projected from a reference pathway through KEGG orthologs, so not all of it need apply to this organism.

Reaction sequence 1
1. Dimethylallyl diphosphate + Isopentenyl diphosphate => Geranyl diphosphate. Dimethylallyl diphosphate + Isopentenyl diphosphate <=> Diphosphate + Geranyl diphosphate (R01658, EC 2.5.1.1). Catalysed by geranylgeranyl diphosphate synthase, type II: MI1_07205.
2. Geranyl diphosphate + Isopentenyl diphosphate => trans,trans-Farnesyl diphosphate. Geranyl diphosphate + Isopentenyl diphosphate <=> Diphosphate + trans,trans-Farnesyl diphosphate (R02003, EC 2.5.1.10). Catalysed by geranylgeranyl diphosphate synthase, type II: MI1_07205.
3. trans,trans-Farnesyl diphosphate + Isopentenyl diphosphate => Geranylgeranyl diphosphate. trans,trans-Farnesyl diphosphate + Isopentenyl diphosphate <=> Diphosphate + Geranylgeranyl diphosphate (R02061, EC 2.5.1.29). Catalysed by geranylgeranyl diphosphate synthase, type II: MI1_07205.

Reaction sequence 2 (genes listed for only part of it)
1. Acetyl-CoA <=> Acetoacetyl-CoA. Reaction R00238. No gene is listed for this step.
2. Acetoacetyl-CoA + Acetyl-CoA => (S)-3-Hydroxy-3-methylglutaryl-CoA. (S)-3-Hydroxy-3-methylglutaryl-CoA + CoA <=> Acetyl-CoA + H2O + Acetoacetyl-CoA (R01978, EC 2.3.3.10). Catalysed by hydroxymethylglutaryl-CoA synthase: MI1_05240.
3. (S)-3-Hydroxy-3-methylglutaryl-CoA => (R)-Mevalonate. Reaction R02082. No gene is listed for this step.
4. (R)-Mevalonate => (R)-5-Phosphomevalonate. ATP + (R)-Mevalonate <=> ADP + (R)-5-Phosphomevalonate (R02245, EC 2.7.1.36). Catalysed by mevalonate kinase: MI1_06085.
5. (R)-5-Phosphomevalonate => (R)-5-Diphosphomevalonate. ATP + (R)-5-Phosphomevalonate <=> ADP + (R)-5-Diphosphomevalonate (R03245, EC 2.7.4.2). Catalysed by phosphomevalonate kinase: MI1_06095.
6. (R)-5-Diphosphomevalonate => Isopentenyl diphosphate. ATP + (R)-5-Diphosphomevalonate <=> ADP + Orthophosphate + Isopentenyl diphosphate + CO2 (R01121, EC 4.1.1.33). Catalysed by diphosphomevalonate decarboxylase: MI1_06090.
7. Isopentenyl diphosphate <=> Dimethylallyl diphosphate (R01123, EC 5.3.3.2). Catalysed by isopentenyl-diphosphate Delta-isomerase: MI1_06100.

Further reactions
- (S)-3-Hydroxy-3-methylglutaryl-CoA <=> (R)-Mevalonate. (R)-Mevalonate + CoA + 2 NAD+ <=> (S)-3-Hydroxy-3-methylglutaryl-CoA + 2 NADH + 2 H+ (R02081, EC 1.1.1.88). Catalysed by hydroxymethylglutaryl-CoA reductase: MI1_01420.
- trans,trans-Farnesyl diphosphate => di-trans,poly-cis-Undecaprenyl diphosphate. trans,trans-Farnesyl diphosphate + 8 Isopentenyl diphosphate <=> di-trans,poly-cis-Undecaprenyl diphosphate + 8 Diphosphate (R06447, EC 2.5.1.31). Catalysed by undecaprenyl diphosphate synthase: MI1_03115.

Compounds on the reference map, across all species
Pyruvate; Acetyl-CoA; D-Glyceraldehyde 3-phosphate; Isopentenyl diphosphate; Dimethylallyl diphosphate; Acetoacetyl-CoA; Geranyl diphosphate; Geranylgeranyl diphosphate; (S)-3-Hydroxy-3-methylglutaryl-CoA; (R)-Mevalonate; trans,trans-Farnesyl diphosphate; (R)-5-Phosphomevalonate; (2E,6E)-Farnesol; (R)-5-Diphosphomevalonate; all-trans-Hexaprenyl diphosphate; cis-1,4-Polyisoprene; 2-trans,6-trans-Farnesal; all-trans-Nonaprenyl diphosphate; all-trans-Octaprenyl diphosphate; all-trans-Heptaprenyl diphosphate; Protein C-terminal S-farnesyl-L-cysteine; di-trans,poly-cis-Undecaprenyl diphosphate; Protein C-terminal S-farnesyl-L-cysteine methyl ester; Phytyl diphosphate; ditrans,polycis-Polyprenyl diphosphate; Polyprenol; 2-C-Methyl-D-erythritol 4-phosphate; 4-(Cytidine 5'-diphospho)-2-C-methyl-D-erythritol; 2-Phospho-4-(cytidine 5'-diphospho)-2-C-methyl-D-erythritol; 1-Deoxy-D-xylulose 5-phosphate; 2-C-Methyl-D-erythritol 2,4-cyclodiphosphate; 1-Hydroxy-2-methyl-2-butenyl 4-diphosphate; Isoprene; 2-cis,6-trans-Farnesyl diphosphate; all-trans-Decaprenyl diphosphate; trans,octacis-Decaprenyl diphosphate; Farnesylcysteine; 2-cis,6-cis-Farnesyl diphosphate; tritrans,heptacis-Undecaprenyl diphosphate; trans,polycis-Polyprenyl diphosphate; S-Farnesyl protein; trans,trans-Farnesyl phosphate; Isopentenyl phosphate; (R)-Mevalonate 3-phosphate; (R)-Mevalonate 3,5-bisphosphate; trans-Anhydromevalonate 5-phosphate

The pathway described above: Terpenoid backbone biosynthesis - Leuconostoc mesenteroides subsp. mesenteroides J18
KEGG pathway lmm00900
Class: Metabolism > Metabolism of terpenoids and polyketides

Terpenoids, also known as isoprenoids, are a large class of natural products consisting of isoprene (C5) units. There are two biosynthetic pathways, the mevalonate pathway and the non-mevalonate pathway or the MEP/DOXP pathway, for the terpenoid building blocks: isopentenyl diphosphate (IPP) and dimethylallyl diphosphate (DMAPP). The action of prenyltransferases then generates higher-order building blocks: geranyl diphosphate (GPP), farsenyl diphosphate (FPP), and geranylgeranyl diphosphate (GGPP), which are the precursors of monoterpenoids (C10), sesquiterpenoids (C15), and diterpenoids (C20), respectively. Condensation of these building blocks gives rise to the precursors of sterols (C30) and carotenoids (C40). The MEP/DOXP pathway is absent in higher animals and fungi, but in green plants the MEP/DOXP and mevalonate pathways co-exist in separate cellular compartments. The MEP/DOXP pathway, operating in the plastids, is responsible for the formation of essential oil monoterpenes and linalyl acetate, some sesquiterpenes, diterpenes, and carotenoids and phytol. The mevalonate pathway, operating in the cytosol, gives rise to triterpenes, sterols, and most sesquiterpenes.

Modules complete in this genome
- C10-C20 isoprenoid biosynthesis, bacteria (M00364)

Related pathways
- Glycolysis / Gluconeogenesis; Ubiquinone and other terpenoid-quinone biosynthesis; Cysteine and methionine metabolism
